Cardiolipin Biosynthesis CL(i-12:0/i-12:0/13:0/16:0) (SMP0375808)

Organism: Homo sapiens
Category: Metabolite Pathway / Metabolic

Summary:
Cardiolipin (CL) is an important component of the inner mitochondrial membrane where it constitutes about 20% of the total lipid composition. It is essential for the optimal function of numerous enzymes that are involved in mitochondrial energy metabolism (Wikipedia). Cardiolipin biosynthesis occurs mainly in the mitochondria, but there also exists an alternative synthesis route for CDP-diacylglycerol that takes place in the endoplasmic reticulum. This second route may supplement this pathway. All membrane-localized enzymes are coloured dark green in the image. First, dihydroxyacetone phosphate (or glycerone phosphate) from glycolysis is used by the cytosolic enzyme glycerol-3-phosphate dehydrogenase [NAD(+)] to synthesize sn-glycerol 3-phosphate. Second, the mitochondrial outer membrane enzyme glycerol-3-phosphate acyltransferase esterifies an acyl-group to the sn-1 position of sn-glycerol 3-phosphate to form 1-acyl-sn-glycerol 3-phosphate (lysophosphatidic acid or LPA). Third, the enzyme 1-acyl-sn-glycerol-3-phosphate acyltransferase converts LPA into phosphatidic acid (PA or 1,2-diacyl-sn-glycerol 3-phosphate) by esterifying an acyl-group to the sn-2 position of the glycerol backbone. PA is then transferred to the inner mitochondrial membrane to continue cardiolipin synthesis. Fourth, magnesium-dependent phosphatidate cytidylyltransferase catalyzes the conversion of PA into CDP-diacylglycerol. Fifth, CDP-diacylglycerol--glycerol-3-phosphate 3-phosphatidyltransferase synthesizes phosphatidylglycerophosphate (PGP). Sixth, phosphatidylglycerophosphatase and protein-tyrosine phosphatase dephosphorylates PGP to form phosphatidylglycerol (PG). Last, cardiolipin synthase catalyzes the synthesis of cardiolipin by transferring a phosphatidyl group from a second CDP-diacylglycerol to PG. It requires a divalent metal cation cofactor.

Proteins:
Glycerol-3-phosphate dehydrogenase [NAD(+)], cytoplasmic (GPD1, P21695); 1-Acyl-sn-glycerol-3-phosphate acyltransferase epsilon (AGPAT5, Q9NUQ2); Phosphatidate cytidylyltransferase 2 (CDS2, O95674); CDP-diacylglycerol--glycerol-3-phosphate 3-phosphatidyltransferase, mitochondrial (PGS1, Q32NB8); Phosphatidylglycerophosphatase and protein-tyrosine phosphatase 1 (PTPMT1, Q8WUK0); Cardiolipin synthase (CRLS1, Q9UJA2)

Metabolites:
CDP-DG(i-12:0/i-12:0); Cytidine monophosphate; Cytidine triphosphate; Dihydroxyacetone phosphate; Glycerol 3-phosphate; Isododecanoyl-CoA; LysoPA(i-12:0/0:0); NAD; NADH; PA(i-12:0/i-12:0); PG(16:0/16:0); PGP(i-12:0/i-12:0)

Reactions among these elements:
1. Dihydroxyacetone phosphate + NADH => Glycerol 3-phosphate + NAD; catalysed by Glycerol-3-phosphate dehydrogenase [NAD(+)], cytoplasmic (GPD1)
2. Isododecanoyl-CoA + Glycerol 3-phosphate => Coenzyme A + LysoPA(i-12:0/0:0); catalysed by Glycerol-3-phosphate acyltransferase (GPAM)
3. LysoPA(i-12:0/0:0) + Isododecanoyl-CoA => PA(i-12:0/i-12:0) + Coenzyme A; catalysed by 1-Acyl-sn-glycerol-3-phosphate acyltransferase epsilon (AGPAT5)
4. Cytidine triphosphate + PA(i-12:0/i-12:0) => Pyrophosphate + CDP-DG(i-12:0/i-12:0); catalysed by Phosphatidate cytidylyltransferase 2 (CDS2)
5. CDP-DG(i-12:0/i-12:0) + Glycerol 3-phosphate => PGP(i-12:0/i-12:0) + Cytidine monophosphate; catalysed by CDP-diacylglycerol--glycerol-3-phosphate 3-phosphatidyltransferase, mitochondrial (PGS1)

References:
PMID 16678169, PMID 21173190, PMID 22409430, PMID 16460752, PMID 24549054, PMID 7772607, PMID 14702039, PMID 17974005